KBase model GCF_001021025.1: Biotin metabolism
Organism: Corynebacterium epidermidicanis
4 reactions and 4 genes.
The model file names no subsystems; reactions are grouped by the subsystem or pathway that their identifiers have in BiGG, VMH, KEGG or MetaCyc, so a group may be only a fragment of its pathway.

reaction | equation | compartment | EC | gene rule | PMID
rxn02296_c0: 6-Carboxyhyxanoate:CoA ligase (AMP-forming) | ATP + CoA + Pimelate -> PPi + AMP + H+ + Pimeloyl-CoA | cytosol | 6.2.1.14 | CEPID_RS08760 | -
rxn02297_c0: 6-Carboxyhexanoyl-CoA:L-alanine C-carboxyhexanoyltransferase (decarboxylating) | L-Alanine + H+ + Pimeloyl-CoA -> CoA + CO2 + 8-Amino-7-oxononanoate | cytosol | 2.3.1.47 | CEPID_RS08765 | -
rxn02312_c0: S-Adenosyl-L-methionine:8-amino-7-oxononanoate aminotransferase | S-Adenosyl-L-methionine + 8-Amino-7-oxononanoate <-> 7-8-Diaminononanoate + S-Adenosyl-4-methylthio-2-oxobutanoate | cytosol | 2.6.1.62 | CEPID_RS05775 | -
rxn02277_c0: 7,8-Diaminononanoate:carbon-dioxide cyclo-ligase | ATP + CO2 + 7-8-Diaminononanoate -> ADP + Phosphate + 3 H+ + Dethiobiotin | cytosol | 6.3.3.3 | CEPID_RS05780 | -